One subsystem of Path2Models BMID000000140507, a genome-scale metabolic model of Listeria monocytogenes serotype 4b (strain F2365): 5 reactions and 2 genes.
The model assigns no subsystems; reactions are grouped by the KEGG pathway of their KEGG reaction, so a group may be only a fragment of its pathway. Arrows are two-way because the pipeline did not curate directions.

- H(+) + ATP + flavin mononucleotide <-> diphosphate(3-) + FAD in the intracellular. ATP:FMN adenylyltransferase (EC 2.7.7.2), encoded by LMOf2365_1346.
- H(+) + flavin mononucleotide + ADP <-> riboflavin + ATP in the intracellular. ATP:riboflavin 5'-phosphotransferase (EC 2.7.1.26), encoded by LMOf2365_1346.
- H(+) + CDP + flavin mononucleotide <-> riboflavin + CTP(3-) in the intracellular. CTP:riboflavin 5'-phosphotransferase (EC 2.7.1.161), encoded by LMOf2365_1346.
- 2 H(+) + flavin mononucleotide + NADPH <-> FMNH2 + NADP(+) in the intracellular. FMNH2:NADP+ oxidoreductase (EC 1.5.1.-, 1.5.1.29, 1.5.1.38, 1.5.1.39), encoded by LMOf2365_2321.
- 2 H(+) + NADH(2-) + flavin mononucleotide <-> FMNH2 + NAD(+) in the intracellular. FMNH2:NAD+ oxidoreductase (EC 1.5.1.-, 1.5.1.29, 1.5.1.39, 1.5.1.41, 1.5.1.42), encoded by LMOf2365_2321.

Genes: LMOf2365_1346, LMOf2365_2321

Subsystem: Riboflavin metabolism